Inorganic Ion Transport and Metabolism in Pseudomonas putida KT2440
Subsystem of MD3 (SystemsBioinformatics/pub-data), a genome-scale metabolic model of Pseudomonas putida KT2440. It holds 42 reactions and 34 genes.

reaction | equation | compartment | EC | gene rule | PMID
Silver transport out via proton antiport | Silver [cytosol] + H+ [extracellular space] => Silver [extracellular space] + H+ [cytosol] | several | - | PP_5388 and PP_1384 and PP_5387 and PP_5386 | -
Arsenate reductase | Arsenate + 2 Reduced glutathione => Arsenite + Oxidized glutathione + H2O | cytosol | 1.20.4.1 | PP_1645 | -
Calcium / sodium antiporter (1:1) | Calcium [cytosol] + Sodium [periplasm] <=> Calcium [periplasm] + Sodium [cytosol] | several | - | PP_0928 | -
Chloride transport out via proton antiport (2:1) (periplasm) | 2 Chloride [periplasm] + H+ [cytosol] => 2 Chloride [cytosol] + H+ [periplasm] | several | - | PP_3959 | -
Cuprous Oxidase (Cu+1) | 4 Cu+ + 4 H+ + O2 => 4 Copper + 2 H2O | periplasm | 1.16.3.- | PP_5380 | -
Copper transport in via permease (no H+) | Copper [periplasm] => Copper [cytosol] | several | - | PP_1836 | -
Cyanide sulfurtransferase (periplasmic) | Hydrogen cyanide + Thiosulfate => H+ + Sulfite + Thiocyanate | periplasm | 2.8.1.1 | PP_5055 | -
23dhbsz3  Fe III import | 2-3-dihydroxybenzoylserine trimer-Fe-III [extracellular space] + H+ [periplasm] => 2-3-dihydroxybenzoylserine trimer-Fe-III [periplasm] + H+ [cytosol] | several | - | PP_2242 | -
Enterobactin hydrolase | Enterochelin [periplasm] + H2O [cytosol] => 2-3-dihydroxybenzoylserine trimer [periplasm] | several | - | PP_0532 | -
Ferric-dicitrate reductase via nadph | 2 Fe(III)dicitrate + NADPH => 4 Citrate + 2 Fe2+ + H+ + NADP+ | cytosol | - | PP_1056 | -
Iron (Fe+2) transport out via proton antiport (periplasm) | Fe2+ [cytosol] + H+ [periplasm] => Fe2+ [periplasm] + H+ [cytosol] | several | - | PP_4774 | -
Iron (+2) transport in via permease (no H+) | Fe2+ [periplasm] => Fe2+ [cytosol] | several | - | PP_1836 | -
Ferroxidase | 4 Fe2+ + 4 H+ + O2 => 4 Iron (Fe3+) + 2 H2O | periplasm | 1.16.3.1 | PP_1082 or PP_5380 | -
Fe(III)-(2,3-dihydroxybenzoylserine)3 reductase via NADPH | 2 2-3-dihydroxybenzoylserine trimer-Fe-III + NADPH => 2 2-3-dihydroxybenzoylserine trimer + 2 Fe2+ + 3 H+ + NADP+ | cytosol | - | PP_1056 | -
Fe-enterobactin reduction via nadph | 2 Fe-enterobactin + NADPH => 2 Enterochelin + 2 Fe2+ + H+ + NADP+ | cytosol | - | PP_1056 | -
Enterochelin transport (secretion periplasm) | Enterochelin [periplasm] + H+ [periplasm] => Enterochelin [extracellular space] + H+ [cytosol] | several | - | PP_4923 | -
Mercury (Hg+2) transport out via proton antiport (periplasm) | H+ [periplasm] + Mercury charged 2 [cytosol] => H+ [cytosol] + Mercury charged 2 [periplasm] | several | - | PP_4774 | -
Magnesium (Mg+2) ABC transporter (ubtake, periplasm) | ATP [cytosol] + H2O [cytosol] + Magnesium [periplasm] => ADP [cytosol] + H+ [cytosol] + Magnesium [cytosol] + Phosphate [cytosol] | several | 3.6.3.2 | PP_2645 | -
Molybdate transport via ABC system (periplasm) | ATP [cytosol] + H2O [cytosol] + Molybdate [periplasm] => ADP [cytosol] + H+ [cytosol] + Molybdate [cytosol] + Phosphate [cytosol] | several | 3.6.3.29 | PP_3828 and PP_3830 | -
Sodium transport out via proton antiport (cytoplasm to periplasm) | H+ [periplasm] + Sodium [cytosol] => H+ [cytosol] + Sodium [periplasm] | several | - | PP_1354 | -
Phosphate reversible transport via symport (periplasm) | H+ [periplasm] + Phosphate [periplasm] => H+ [cytosol] + Phosphate [cytosol] | several | - | PP_1373 | -
Phosphate export via facillated diffusion (periplasm) | Phosphate [cytosol] => Phosphate [periplasm] | several | - | PP_0145 | -
Salmochelin s2 Fe III import | H+ [periplasm] + Salmochelin-S2-Fe-III [extracellular space] => H+ [cytosol] + Salmochelin-S2-Fe-III [periplasm] | several | - | PP_2242 | -
Salmochelin s4 fe3 hydrolase | H2O + Salmochelin-S4-Fe-III => Salmochelin-S2-Fe-III | periplasm | - | PP_0532 | -
Salmochelin s4 hydrolase | H2O + Salmochelin-S4 => Salmochelin-S2 | periplasm | - | PP_0532 | -
Sulfate transport in via proton symport (periplasm to cytoplasm) | H+ [periplasm] + Sulfate [periplasm] => H+ [cytosol] + Sulfate [cytosol] | several | - | PP_0785 | -
Sulfate transport via ABC system (periplasm) | ATP [cytosol] + H2O [cytosol] + Sulfate [periplasm] => ADP [cytosol] + H+ [cytosol] + Phosphate [cytosol] + Sulfate [cytosol] | several | 3.6.3.25 | PP_3828 and PP_3830 | -
Tungstate transport via ABC system (periplasm) | ATP [cytosol] + H2O [cytosol] + Tungstate [periplasm] => ADP [cytosol] + H+ [cytosol] + Phosphate [cytosol] + Tungstate [cytosol] | several | 3.6.3.55 | PP_3828 and PP_3830 | -
Cadmium (Cd+2) transport out via proton antiport (periplasm) | Cadmium [cytosol] + H+ [periplasm] => Cadmium [periplasm] + H+ [cytosol] | several | - | PP_0026 or PP_4774 | -
Cadmium (+2) transport in via permease (no H+) | Cadmium [periplasm] => Cadmium [cytosol] | several | - | PP_1836 | -
Cobalt (Co+2) transport out via proton antiport (periplasm) | Co2+ [cytosol] + H+ [periplasm] => Co2+ [periplasm] + H+ [cytosol] | several | - | PP_0026 or PP_4774 | -
Cobalt transport in via permease (no H+) | Co2+ [periplasm] => Co2+ [cytosol] | several | - | PP_1836 | -
Potassium ABC transporter (periplasm) | ATP [cytosol] + H2O [cytosol] + Potassium [periplasm] => ADP [cytosol] + H+ [cytosol] + Potassium [cytosol] + Phosphate [cytosol] | several | 3.6.3.10, 3.6.3.12 | (PP_4161 and PP_4159 and PP_4160) or (PP_4161 and PP_4159 and PP_4160) | -
Potassium transport out via proton antiport (periplasm) | H+ [periplasm] + Potassium [cytosol] => H+ [cytosol] + Potassium [periplasm] | several | - | PP_5246 or PP_1354 | -
Potassium transport in via proton symport (periplasm) | H+ [periplasm] + Potassium [periplasm] => H+ [cytosol] + Potassium [cytosol] | several | - | (PP_0065 and PP_4507) or PP_0065 or PP_1200 | -
Manganese (Mn+2) transport out via proton antiport (periplasm) | H+ [periplasm] + Manganese [cytosol] => H+ [cytosol] + Manganese [periplasm] | several | - | PP_0026 or PP_4774 | -
Manganese transport in via permease (no H+) | Manganese [periplasm] => Manganese [cytosol] | several | - | PP_1836 | -
Nickle (Ni+2) transport out via proton antiport (periplasm) | H+ [periplasm] + Nickel [cytosol] => H+ [cytosol] + Nickel [periplasm] | several | - | PP_0026 or PP_4774 | -
Nickel transport via ABC system (uptake, periplasm) | ATP [cytosol] + H2O [cytosol] + Nickel [periplasm] => ADP [cytosol] + H+ [cytosol] + Nickel [cytosol] + Phosphate [cytosol] | several | 3.6.3.24 | PP_2645 | -
Zinc (Zn+2) transport out via proton antiport (periplasm) | H+ [periplasm] + Zinc [cytosol] => H+ [cytosol] + Zinc [periplasm] | several | - | PP_0026 or PP_4774 | -
Zinc transport in via permease (no H+) | Zinc [periplasm] => Zinc [cytosol] | several | - | PP_1836 | -
Zinc (Zn+2) transport via ABC system (periplasm) | ATP [cytosol] + H2O [cytosol] + Zinc [periplasm] => ADP [cytosol] + H+ [cytosol] + Phosphate [cytosol] + Zinc [cytosol] | several | 3.6.3.5 | PP_0120 and PP_0117 and PP_0118 | -

Genes: PP_5388, PP_1384, PP_5387, PP_5386, PP_1645, PP_0928, PP_0026, PP_4774, PP_1836, PP_3959, PP_5380, PP_5055, PP_2242, PP_0532, PP_1056, PP_4923, PP_1082, PP_4161, PP_4159, PP_4160, PP_0065, PP_4507, PP_1200, PP_5246, PP_1354, PP_2645, PP_3828, PP_3830, PP_1373, PP_0145, PP_0785, PP_0120, PP_0117, PP_0118